Lysine biosynthesis in an organism or community that the file does not name
Subsystem of Arthrobacter_CORRECTED (javiersolerasanchez/TFG_MicrobialCommunity), a genome-scale metabolic model of an organism or community that the file does not name. It holds 12 reactions and 10 genes.
The model file names no subsystems; reactions are grouped by the subsystem or pathway that their identifiers have in BiGG, VMH, KEGG or MetaCyc, so a group may be only a fragment of its pathway.

- 2-Oxoglutarate + N-Succinyl-L-2,6-diaminopimelate <-> L-Glutamate + N-Succinyl-L-2-amino-6-oxopimelate in the cytosol_0. N-Succinyl-L-2,6-diaminoheptanedioate:2-ocoglytarate (EC 2.6.1.17), encoded by kb|g.684.peg.2385.
- H2O + Succinyl-CoA + tetrahydrodipicolinate <-> CoA + N-Succinyl-L-2-amino-6-oxopimelate in the cytosol_0. Succinyl-CoA:2,3,4,5-tetrahydropyridine-2,6-dicarboxylate (EC 2.3.1.117), encoded by kb|g.684.peg.2618.
- H2O + N-acetyl-LL-2,6-diaminopimelate <-> Acetate + LL-2,6-Diaminopimelate in the cytosol_0. N6-Acetyl-LL-2,6-diaminoheptanedioate amidohydrolase (EC 3.5.1.47), encoded by kb|g.684.peg.4559 or kb|g.684.peg.4382.
- LL-2,6-Diaminopimelate <-> meso-2,6-Diaminopimelate in the cytosol_0. LL-2,6-Diaminoheptanedioate 2-epimerase (EC 5.1.1.7), encoded by kb|g.684.peg.897.
- ATP + meso-2,6-Diaminopimelate + UDP-N-acetylmuramoyl-L-alanyl-D-glutamate -> ADP + Phosphate + H+ + UDP-N-acetylmuramoyl-L-alanyl-D-gamma-glutamyl-meso-2-6-diaminopimelate in the cytosol_0. UDP-N-acetylmuramoyl-L-alanyl-D-glutamate:meso-2,6- (EC 6.3.2.13), encoded by kb|g.684.peg.597.
- ATP + Ala-Ala + UDP-N-acetylmuramoyl-L-alanyl-D-gamma-glutamyl-meso-2-6-diaminopimelate -> ADP + Phosphate + H+ + UDP-N-acetylmuramoyl-L-alanyl-D-glutamyl-6-carboxy-L-lysyl-D-alanyl- D-alanine in the cytosol_0. UDP-N-acetylmuramoyl-L-alanyl-D-glutamyl-meso-2,6- (EC 6.3.2.10, 6.3.2.15), encoded by kb|g.684.peg.754.
- H+ + meso-2,6-Diaminopimelate -> CO2 + L-Lysine in the cytosol_0. meso-2,6-Diaminoheptanedioate carboxy-lyase (EC 4.1.1.20), encoded by kb|g.684.peg.1264.
- H2O + N-Succinyl-L-2,6-diaminopimelate <-> Succinate + LL-2,6-Diaminopimelate in the cytosol_0. N-Succinyl-LL-2,6-diaminoheptanedioate amidohydrolase (EC 3.5.1.18), encoded by kb|g.684.peg.2861.
- L-2-Amino-6-oxopimelate <-> H2O + H+ + tetrahydrodipicolinate in the cytosol_0. rxn03012 (EC 3.5.99.-), no gene assigned.
- NADP + tetrahydrodipicolinate <-> NADPH + H+ + Dihydrodipicolinate in the cytosol_0. 2,3,4,5-Tetrahydrodipicolinate:NADP+ oxidoreductase (EC 1.3.1.26), encoded by kb|g.684.peg.650.
- NAD + tetrahydrodipicolinate <-> NADH + H+ + Dihydrodipicolinate in the cytosol_0. Reaction Added from: gene association: original name:2,3,4,5-Tetrahydrodipicolinate:NAD+ oxidoreductase added from:Arthrobacter_aurescens_TC1_SEED_model (EC 1.3.1.26), no gene assigned.
- Homocitrate [cytosol] <-> H2O [cytosol_0] + cis-Homoaconitate [cytosol]. Reaction Added from: gene association: original name:2-Hydroxybutane-1,2,4-tricarboxylate hydro-lyase added from:Arthrobacter_aurescens_TC1_SEED_model (EC 4.2.1.114), no gene assigned.